A KEGG organism pathway
Organism: Methanosarcina barkeri 3 (Prokaryotes > Archaea > Methanobacteriota > Methanosarcina)
Derived from the reference map by orthology, which does not show that the pathway is active here.

[Reactions]
beta-Alanine <=> 3-Oxopropanoate. beta-Alanine + 2-Oxoglutarate <=> 3-Oxopropanoate + L-Glutamate (R00908, EC 2.6.1.19). Catalysed by 4-aminobutyrate aminotransferase: MSBR3_1117.
beta-Alanine => D-4'-Phosphopantothenate. ATP + (R)-4-Phosphopantoate + beta-Alanine <=> AMP + Diphosphate + D-4'-Phosphopantothenate (R09379, EC 6.3.2.36). Catalysed by 4-phosphopantoate---beta-alanine ligase: MSBR3_0048.
L-Aspartate => beta-Alanine. L-Aspartate <=> beta-Alanine + CO2 (R00489, EC 4.1.1.11, 4.1.1.15). Catalysed by glutamate decarboxylase: MSBR3_0992; tyrosine decarboxylase / aspartate 1-decarboxylase: MSBR3_3475.

Name of this pathway: beta-Alanine metabolism - Methanosarcina barkeri 3
KEGG pathway mbak00410
Class: Metabolism > Metabolism of other amino acids
